Pathway: Fructose and mannose metabolism - Helicobacter pylori Sat464
KEGG pathway hpt00051
Organism: Helicobacter pylori Sat464 (Prokaryotes > Bacteria > Campylobacterota > Helicobacter)
The steps and any description are KEGG's general ones. This genome's genes are matched to them by orthology.
Class: Metabolism > Carbohydrate metabolism

GDP-L-Fuc biosynthesis, GDP-Man => GDP-L-Fuc (module M01016, complete in this genome):
(1) GDP-mannose => GDP-4-dehydro-6-deoxy-D-mannose. GDP-mannose <=> GDP-4-dehydro-6-deoxy-D-mannose + H2O (R00888, EC 4.2.1.47). Catalysed by GDPmannose 4,6-dehydratase: HPSAT_00215.
(2) GDP-4-dehydro-6-deoxy-D-mannose => GDP-L-fucose. GDP-L-fucose + NADP+ <=> GDP-4-dehydro-6-deoxy-D-mannose + NADPH + H+ (R05692, EC 1.1.1.271). Catalysed by GDP-L-fucose synthase: HPSAT_00220.

GDP-Man biosynthesis, Man => GDP-Man (module M01015, partly present):
(1) D-Mannose => D-Mannose 6-phosphate. Reaction R01326. No gene is listed for this step.
(2) D-Mannose 6-phosphate <=> D-Mannose 1-phosphate (R01818, EC 5.4.2.8). Catalysed by phosphomannomutase / phosphoglucomutase: HPSAT_06165.
(3) D-Mannose 1-phosphate => GDP-mannose. GTP + D-Mannose 1-phosphate <=> Diphosphate + GDP-mannose (R00885, EC 2.7.7.13). Catalysed by mannose-1-phosphate guanylyltransferase: HPSAT_00210.

Further reactions:
- D-Fructose 1,6-bisphosphate => D-Fructose 6-phosphate. D-Fructose 1,6-bisphosphate + H2O <=> D-Fructose 6-phosphate + Orthophosphate (R00762, EC 3.1.3.11). Catalysed by fructose-1,6-bisphosphatase I: HPSAT_07480.
- D-Fructose 1,6-bisphosphate <=> D-Glyceraldehyde 3-phosphate. D-Fructose 1,6-bisphosphate <=> Glycerone phosphate + D-Glyceraldehyde 3-phosphate (R01068, EC 4.1.2.13). Catalysed by fructose-bisphosphate aldolase, class II: HPSAT_00855.
- D-Glyceraldehyde 3-phosphate <=> Glycerone phosphate (R01015, EC 5.3.1.1). Catalysed by triosephosphate isomerase (TIM): tpiA (HPSAT_00955).
- D-Fructose 1-phosphate <=> Glycerone phosphate + D-Glyceraldehyde (R02568, EC 4.1.2.13). Catalysed by fructose-bisphosphate aldolase, class II: HPSAT_00855.
- L-Fuculose 1-phosphate => (S)-Lactaldehyde + Glycerone phosphate. L-Fuculose 1-phosphate <=> Glycerone phosphate + (S)-Lactaldehyde (R02262, EC 4.1.2.17). Catalysed by L-fuculose-phosphate aldolase: HPSAT_00530.
- D-Allose 6-phosphate <=> D-Allulose 6-phosphate (R09030, EC 5.3.1.6). Catalysed by ribose 5-phosphate isomerase B: HPSAT_03935.

Modules complete in this genome:
- GDP-L-Fuc biosynthesis, GDP-Man => GDP-L-Fuc (M01016)
